Carbohydrates and related molecules in an organism or community that the file does not name
Subsystem of GCF_051065075.1 (pascalaldo/bigg_models_data), a genome-scale metabolic model of an organism or community that the file does not name. It holds 8 reactions and 6 genes.
The model file names no subsystems; reactions are grouped by the subsystem or pathway that their identifiers have in BiGG, VMH, KEGG or MetaCyc, so a group may be only a fragment of its pathway.

1. Beta glucosidase  cellobiose (BG_CELLB), EC 3.2.1.21, 3.2.1.74
   Cellobiose + H2O → 2 D-Glucose  (extracellular space)
   Genes: CLOINNGCF_051065075_00735 or CLOINNGCF_051065075_06995

2. Beta glucosidase  methyl alpha D glucoside (BG_MADG), EC 3.2.1.21
   H2O + Alpha Methyl D glucoside → D-Glucose + Methanol  (extracellular space)
   Genes: CLOINNGCF_051065075_00735

3. Beta glucosidase (BG_MBDG), EC 3.2.1.21
   H2O + Beta Methylglucoside → D-Glucose + Methanol  (extracellular space)
   Genes: CLOINNGCF_051065075_00735

4. Glyoxalate carboligase (GLXCBL), EC 4.1.1.47
   2 Glyoxylate + H+ → 2 Hydroxy 3 oxopropanoate + CO2  (cytosol)

5. 2 hydroxy 3 oxopropionate reductase  NAD (HOXPRx), EC 1.1.1.60
   (R)-Glycerate + Nicotinamide adenine dinucleotide ⇌ 2 Hydroxy 3 oxopropanoate + H+ + Nicotinamide adenine dinucleotide - reduced  (cytosol)
   Genes: CLOINNGCF_051065075_11530

6. Inositol catabolic reactions  lumped (INSCR)
   2-Inosose + ATP → ADP + Dihydroxyacetone phosphate + 2 H+ + Malonate semialdehyde  (cytosol)
   Genes: CLOINNGCF_051065075_00830

7. B phosphoglucomutase (PGMT_B), EC 5.4.2.6
   Beta D glucose 6 phosphate ⇌ Beta D Glucose 1 phosphate  (cytosol)
   Genes: CLOINNGCF_051065075_00700

8. Salicin 6 phosphate glucohydrolase (S6PG), EC 3.2.1.86
   H2O + Salicin 6-phosphate → 2 Hydroxymethyl phenol + D-Glucose 6-phosphate  (cytosol)
   Genes: CLOINNGCF_051065075_00735 or CLOINNGCF_051065075_21360 or (CLOINNGCF_051065075_00735 and CLOINNGCF_051065075_21360)

Genes: CLOINNGCF_051065075_00735, CLOINNGCF_051065075_06995, CLOINNGCF_051065075_11530, CLOINNGCF_051065075_00830, CLOINNGCF_051065075_00700, CLOINNGCF_051065075_21360